De Novo Triacylglycerol Biosynthesis TG(24:0/22:5(7Z,10Z,13Z,16Z,19Z)/20:2(11Z,14Z)) (PW163610)

Organism: Bos taurus
Category: Metabolic
Propagated by homology from PW037961

Description
A triglyceride (TG, triacylglycerol, TAG, or triacylglyceride) is an ester derived from glycerol and three fatty acids. Triglycerides are the main constituents of body fat in humans and other animals, as well as vegetable fat. They are also present in the blood to enable the bidirectional transference of adipose fat and blood glucose from the liver, and are a major component of human skin oils. (Wikipedia) De novo biosynthesis of triglycerides is also known as the phosphatidic acid pathway, and it is mainly associated with the liver and adipose tissue. All membrane-localized enzymes are coloured dark green in the image. First, dihydroxyacetone phosphate (or glycerone phosphate) from glycolysis is used by the cytosolic enzyme glycerol-3-phosphate dehydrogenase [NAD(+)] to synthesize sn-glycerol 3-phosphate. Second, the mitochondrial outer membrane enzyme glycerol-3-phosphate acyltransferase esterifies an acyl-group to the sn-1 position of sn-glycerol 3-phosphate to form 1-acyl-sn-glycerol 3-phosphate (lysophosphatidic acid or LPA). The next three steps are localized to the endoplasmic reticulum membrane. The enzyme 1-acyl-sn-glycerol-3-phosphate acyltransferase converts LPA into phosphatidic acid (1,2-diacyl-sn-glycerol 3-phosphate) by esterifying an acyl-group to the sn-2 position of the glycerol backbone. Next, magnesium-dependent phosphatidate phosphatase catalyzes the conversion of phosphatidic acid into diacylglycerol. Last, the enzyme diacylglycerol O-acyltransferase synthesizes triacylglycerol from diacylglycerol and a fatty acyl-CoA.

Reactions among these elements
1. Dihydroxyacetone phosphate + NADH => Glycerol 3-phosphate + NAD; catalysed by Glycerol-3-phosphate dehydrogenase [NAD(+)], cytoplasmic (GPD1)
2. Tetracosanoyl-CoA   + Glycerol 3-phosphate => Coenzyme A + LysoPA(24:0/0:0); catalysed by Glycerol-3-phosphate acyltransferase (GNPAT)
3. LysoPA(24:0/0:0) + Clupanodonoyl-CoA => Coenzyme A + PA(24:0/22:5(7Z,10Z,13Z,16Z,19Z)); catalysed by 1-Acyl-sn-glycerol-3-phosphate acyltransferase
4. PA(24:0/22:5(7Z,10Z,13Z,16Z,19Z)) + Water => DG(24:0/22:5(7Z,10Z,13Z,16Z,19Z)/0:0) + Phosphate; catalysed by Phosphatidate phosphatase
5. DG(24:0/22:5(7Z,10Z,13Z,16Z,19Z)/0:0) + Eicosadienoyl-CoA => TG(24:0/22:5(7Z,10Z,13Z,16Z,19Z)/20:2(11Z,14Z)) + Coenzyme A; catalysed by Diacylglycerol O-acyltransferase

Proteins
Glycerol-3-phosphate dehydrogenase [NAD(+)], cytoplasmic (GPD1, Q5EA88)

Metabolites
Clupanodonoyl-CoA; Coenzyme A; DG(24:0/22:5(7Z,10Z,13Z,16Z,19Z)/0:0); Dihydroxyacetone phosphate; Eicosadienoyl-CoA; Glycerol 3-phosphate; Hydrogen Ion; LysoPA(24:0/0:0); NAD; NADH; PA(24:0/22:5(7Z,10Z,13Z,16Z,19Z)); Phosphate; Tetracosanoyl-CoA  ; TG(24:0/22:5(7Z,10Z,13Z,16Z,19Z)/20:2(11Z,14Z)); Water